AGORA2 Campylobacter jejuni subsp jejuni 1997 11: Reactions with no subsystem
Organism: Campylobacter jejuni subsp jejuni 1997 11
24 reactions and 9 genes.

reaction | equation | compartment | EC | gene rule | PMID
ATPS4pp: ATP synthase (four protons for one ATP), periplasmatic | ADP [cytosol] + 4 proton [periplasm] + hydrogenphosphate [cytosol] -> ATP [cytosol] + Water [cytosol] + 3 proton [cytosol] | several | - | - | -
CYTBDpp: cytochrome oxidase bd (ubiquinol-8: 2 protons), periplasmatic | 2 proton [cytosol] + 0.5 O2 [cytosol] + Ubiquinol-8 [cytosol] -> Water [cytosol] + 2 proton [periplasm] + Ubiquinone-8 [cytosol] | several | - | - | -
FLVRx: flavin reductase (NAD) | proton + Nicotinamide adenine dinucleotide - reduced + Riboflavin -> Nicotinamide adenine dinucleotide + Reduced riboflavin | cytosol | 1.5.1.36, 1.5.1.41 | CJE23_RS03845 | -
HYD1pp: hydrogenase (ubiquinone-8: 2 protons), periplasmatic | Hydrogen [cytosol] + 2 proton [cytosol] + Ubiquinone-8 [cytosol] -> 2 proton [periplasm] + Ubiquinol-8 [cytosol] | several | - | - | -
NADH6pp: NADH dehydrogenase (ubiquinone-8 & 3.5 protons), periplasmatic | 4.5 proton [cytosol] + Nicotinamide adenine dinucleotide - reduced [cytosol] + Ubiquinone-8 [cytosol] -> 3.5 proton [periplasm] + Nicotinamide adenine dinucleotide [cytosol] + Ubiquinol-8 [cytosol] | several | - | - | -
NO3rPuqpp: Respiratory nitrate reductase, periplasmic (Ubiquinol), periplasmatic | Nitrate [periplasm] + Ubiquinol-8 [cytosol] -> Water [periplasm] + Nitrite [periplasm] + Ubiquinone-8 [cytosol] | several | - | - | -
NO2rPmqpp: Ammonia-forming cytochrome c nitrite reductase, periplasmic (Menaquinol), periplasmatic | 2 proton [periplasm] + 3 Menaquinol 8 [cytosol] + Nitrite [periplasm] -> 2 Water [periplasm] + 3 Menaquinone 8 [cytosol] + Ammonium [periplasm] | several | - | - | -
HYD2pp: Hydrogenase (menaquinone8: 2 protons), periplasmatic | Hydrogen [cytosol] + 2 proton [cytosol] + Menaquinone 8 [cytosol] -> 2 proton [periplasm] + Menaquinol 8 [cytosol] | several | - | - | -
CYOmqpp: Cytochrome oxidase, proton pump (Menaquinol), periplasmatic | 4 proton [cytosol] + Menaquinol 8 [cytosol] + 0.5 O2 [cytosol] -> Water [cytosol] + 4 proton [periplasm] + Menaquinone 8 [cytosol] | several | - | - | -
bio1 | 0.0030965 10-Formyltetrahydrofolate + 0.0030965 2-Demethylmenaquinone 8 + 0.0030965 5-Methyltetrahydrofolate + 0.0030965 acyl carrier protein + 0.025011 Peptidoglycan polymer (n subunits) + 0.0030965 Adenosylcobalamin + 0.42793 L-alanine + 0.0030965 S-Adenosyl-L-methionine + 0.2467 L-arginine + 0.20083 L-asparagine + 0.20083 L-aspartate + 40.1102 ATP + 0.0030965 calcium(2+) + 0.0030965 Chloride + 0.010648 cardiolipin (tetraoctadecanoyl, n-C18:0) + 0.010648 cardiolipin (14-methyl-hexadecanoyl, anteiso-C17) + 0.010648 cardiolipin (15-methyl-hexadecanoyl, iso-C17) + 0.0030965 Coenzyme A + 0.0030965 Co2+ + 0.025011 core oligosaccharide lipid A + 0.084104 CTP + 0.0030965 Cu2+ + 0.076147 L-cysteine + 0.022273 dATP + 0.0097746 dCTP + 0.0097746 dGTP + DNA replication + 0.02504 dTDP-L-rhamnose + 0.022273 dTTP + 0.0030965 Flavin adenine dinucleotide oxidized + 0.0030965 Fe2+ + 0.0030965 Fe3+ + 0.21909 L-glutamine + 0.21909 L-glutamate + 0.50987 Glycine + 0.0030965 Reduced glutathione + 0.13541 GTP + 35.5403 Water + 0.079264 L-histidine + 0.2418 L-isoleucine + 0.0030965 potassium + 0.02504 KDO(2)-lipid IV(A) with laurate + 0.37539 L-leucine + 0.28544 L-lysine + 0.1278 L-methionine + 0.0030965 magnesium + 0.0030965 Mn2+ + 0.0030965 Menaquinone 8 + 0.0030965 Nicotinamide adenine dinucleotide + 0.0030965 Nicotinamide adenine dinucleotide phosphate + 0.010648 phosphatidylethanolamine (dioctadecanoyl, n-C18:0) + 0.010648 Phosphatidylethanolamine (14-methyl-hexadecanoyl, anteiso-C17) + 0.010648 Phosphatidylethanolamine (15-methyl-hexadecanoyl, iso-C17) + 0.010648 Phosphatidylglycerol (dioctadecanoyl, n-C18:0) + 0.010648 Phosphatidylglycerol (14-methyl-hexadecanoyl, anteiso-C17) + 0.010648 Phosphatidylglycerol (15-methyl-hexadecanoyl, iso-C17) + 0.15452 L-phenylalanine + 0.0030965 Protoheme + 0.18435 L-proline + Protein biosynthesis + 0.0030965 Putrescine + 0.0030965 Pyridoxal 5-phosphate + 0.0030965 Ubiquinone-8 + 0.0030965 Riboflavin + RNA transcription + 0.17946 L-serine + 0.0030965 Siroheme + 0.0030965 sulfate + 0.0030965 Spermidine + 0.0030965 5,6,7,8-Tetrahydrofolate + 0.0030965 Thiamine diphosphate + 0.21107 L-threonine + 0.047202 L-tryptophan + 0.12068 L-tyrosine + 0.025011 Undecaprenyl diphosphate + 0.090832 UTP + 0.35223 L-valine + 0.0030965 Zinc -> 0.025011 Peptidoglycan polymer (n-1 subunits) + 40 ADP + 0.0030965 apoprotein + Produced biomass + 0.0030965 Cobinamide + 0.0030965 5,6-Dimethylbenzimidazole + 40 proton + 39.9969 hydrogenphosphate + 0.48461 Diphosphate | cytosol | - | - | -
CYTBD2pp: cytochrome oxidase bd (menaquinol-8: 2 protons), periplasmatic | 2 proton [cytosol] + Menaquinol 8 [cytosol] + 0.5 O2 [cytosol] -> Water [cytosol] + 2 proton [periplasm] + Menaquinone 8 [cytosol] | several | - | - | -
DMSOR1: Dimethyl sulfoxide reductase (Menaquinol 8) | Dimethyl sulfoxide + Menaquinol 8 -> Dimethyl sulfide + Water + Menaquinone 8 | cytosol | 1.8.5.3 | unknown gene and CJE23_RS02250 and CJE23_RS02245 | -
DMSORmqpp: Dimethyl sulfoxide reductase (Menaquinol), periplasmatic | Dimethyl sulfoxide [periplasm] + Menaquinol 8 [cytosol] -> Dimethyl sulfide [periplasm] + Water [periplasm] + Menaquinone 8 [cytosol] | several | - | - | -
NO3rPmqpp: Respiratory nitrate reductase, periplasmic (Menaquinol), periplasmatic | Menaquinol 8 [cytosol] + Nitrate [periplasm] -> Water [periplasm] + Menaquinone 8 [cytosol] + Nitrite [periplasm] | several | - | - | -
NO2rPuqpp: Ammonia-forming cytochrome c nitrite reductase, periplasmic (Ubiquinol), periplasmatic | 2 proton [periplasm] + Nitrite [periplasm] + 3 Ubiquinol-8 [cytosol] -> 2 Water [periplasm] + Ammonium [periplasm] + 3 Ubiquinone-8 [cytosol] | several | - | - | -
TMAOR1: Trimethylamine N-oxide reductase (menaquinol 8) | proton + Menaquinol 8 + Trimethylamine N-oxide -> Water + Menaquinone 8 + trimethylamine | cytosol | 1.6.6.9 | CJE23_RS02250 and unknown gene and CJE23_RS02245 | -
TMAOR1epp: Trimethylamine N-oxide reductase menaquinol 8 (extracellular) irreversible, periplasmatic | proton [periplasm] + Menaquinol 8 [cytosol] + Trimethylamine N-oxide [periplasm] -> Water [periplasm] + Menaquinone 8 [cytosol] + trimethylamine [periplasm] | several | - | - | -
TMAOR2epp: Trimethylamine N-oxide reductase demethylmenaquinol 8 (extracellular), periplasmatic | 2-Demethylmenaquinol 8 [cytosol] + proton [periplasm] + Trimethylamine N-oxide [periplasm] <-> 2-Demethylmenaquinone 8 [cytosol] + Water [periplasm] + trimethylamine [periplasm] | several | - | - | -
HYD3: Hydrogenase (Demethylmenaquinone-8: 2 protons) | 2-Demethylmenaquinone 8 + Hydrogen -> 2-Demethylmenaquinol 8 | cytosol | 1.12.99.6 | unknown gene and CJE23_RS06930 | -
DMSOR2: Dimethyl sulfoxide reductase (Demethylmenaquinol 8) | 2-Demethylmenaquinol 8 + Dimethyl sulfoxide -> 2-Demethylmenaquinone 8 + Dimethyl sulfide + Water | cytosol | 1.8.5.3 | CJE23_RS02245 and unknown gene and CJE23_RS02250 | -
DMSORdmqpp: Dimethyl sulfoxide reductase (2-demethylmenaquinone), periplasmatic | 2-Demethylmenaquinol 8 [cytosol] + Dimethyl sulfoxide [periplasm] -> 2-Demethylmenaquinone 8 [cytosol] + Dimethyl sulfide [periplasm] + Water [periplasm] | several | - | - | -
TMAOR2: Trimethylamine N-oxide reductase (demethylmenaquinol 8) | 2-Demethylmenaquinol 8 + proton + Trimethylamine N-oxide -> 2-Demethylmenaquinone 8 + Water + trimethylamine | cytosol | 1.6.6.9 | CJE23_RS02245 and unknown gene and CJE23_RS02250 | -
CYO1b: cytochrome-c oxidase (2 protons) | 2 Ferrocytochrome C + 2 proton + 0.5 O2 -> 2 Ferricytochrome c + Water | cytosol | 1.9.3.1 | CJE23_RS07445 or CJE23_RS07450 or CJE23_RS07455 or CJE23_RS07460 | -
NTRIR5: Cytochrome c nitrite reductase | 6 Ferricytochrome c + 2 Water + Ammonium <-> 6 Ferrocytochrome C + 8 proton + Nitrite | cytosol | 1.7.2.2 | CJE23_RS07115 | -

Genes: CJE23_RS07445, CJE23_RS07450, CJE23_RS07455, CJE23_RS07460, CJE23_RS02250, CJE23_RS02245, CJE23_RS03845, CJE23_RS06930, CJE23_RS07115